Path2Models BMID000000142737: Ubiquinone and other terpenoid-quinone biosynthesis
Organism: Corynebacterium pseudotuberculosis 1/06-A
11 reactions and 8 genes.
The model assigns no subsystems; reactions are grouped by the KEGG pathway of their KEGG reaction, so a group may be only a fragment of its pathway. Arrows are two-way because the pipeline did not curate directions.

reaction | equation | compartment | EC | gene rule | PMID
MNXR32993_i: 4-(2-carboxyphenyl)-4-oxobutanoyl-CoA dehydratase (cyclizing) | H2O + 1,4-dihydroxy-2-naphthoyl-CoA(4-) <-> H(+) + 4-(2'-carboxyphenyl)-4-oxobutyryl-CoA | intracellular | 4.1.3.36 | Cp106_0288 | -
MNXR33936_i: O-Succinylbenzoate:CoA ligase (AMP-forming) | diphosphate(3-) + AMP + 4-(2'-carboxyphenyl)-4-oxobutyryl-CoA <-> CoA + 2-succinatobenzoate + ATP | intracellular | 6.2.1.26 | Cp106_0287 | -
MNXR4945_i: (1R,6R)-6-hydroxy-2-succinylcyclohexa-2,4-diene-1-carboxylate hydrolyase (2-succinylbenzoate-forming) | 2-succinatobenzoate + H2O <-> (1R,6R)-2-(3-carboxylatopropanoyl)-6-hydroxycyclohexa-2,4-diene-1-carboxylate | intracellular | 4.2.1.113 | Cp106_0290 | -
MNXR57284_i: 2-succinyl-5-enolpyruvyl-6-hydroxy-3-cyclohexene-1-carboxylate synthase | H(+) + 2-oxoglutarate + isochorismate(2-) <-> CO(2) + 2-succinyl-5-enolpyruvyl-6-hydroxy-3-cyclohexene-1-carboxylate | intracellular | 2.2.1.9 | Cp106_0291 | -
MNXR59899_i: all-trans-polyprenyl diphosphate:1,4-dihydroxy-2-naphthoate polyprenyltransferase | 1,4-dihydroxy-2-naphthoate + all-trans-Octaprenyl diphosphate <-> diphosphate(3-) + CO(2) + 2-Demethylmenaquinone | intracellular | 2.5.1.74 | Cp106_0286 | -
MNXR59755_i: S-adenosyl-L-methione:demethylmenaquinone methyltransferase | H(+) + S-adenosyl-L-homocysteine + Menaquinone <-> S-adenosyl-L-methionine + 2-Demethylmenaquinone | intracellular | 2.1.1.163 | Cp106_0294 | -
MNXR60302_i: R06859 | H(+) + Phylloquinone + S-adenosyl-L-homocysteine <-> S-adenosyl-L-methionine + demethylphylloquinone | intracellular | 2.1.1.163 | Cp106_0294 | -
MNXR60301_i: R06858 | 1,4-dihydroxy-2-naphthoate + Phytyl diphosphate <-> diphosphate(3-) + CO(2) + demethylphylloquinone | intracellular | 2.5.1.- | Cp106_0286 | -
MNXR60917_i: R08774 | S-adenosyl-L-homocysteine + 2-Polyprenyl-3-methyl-6-methoxy-1,4-benzoquinone <-> S-adenosyl-L-methionine + 2-Polyprenyl-6-methoxy-1,4-benzoquinone | intracellular | 2.1.1.201 | Cp106_0294 | -
MNXR56039_i: methyltransferase | H(+) + S-adenosyl-L-homocysteine + 2-Octaprenyl-3-methyl-6-methoxy-1,4-benzoquinone <-> S-adenosyl-L-methionine + 6-methoxy-2-octaprenyl-1,4-benzoquinone | intracellular | 2.1.1.163, 2.1.1.201 | Cp106_0294 | -
MNXR32524_i: L-tyrosine:2-oxoglutarate aminotransferase | 2-oxoglutarate + L-tyrosine zwitterion <-> 3-(4-hydroxyphenyl)pyruvate + L-glutamate | intracellular | 2.6.1.1, 2.6.1.5, 2.6.1.57, 2.6.1.9 | Cp106_1340 or Cp106_1454 | -

Genes: Cp106_0288, Cp106_0287, Cp106_0290, Cp106_0291, Cp106_0294, Cp106_0286, Cp106_1340, Cp106_1454